EMBL GEMs Serratia liquefaciens ATCC 27592: Aromatic Compounds Degradation, Toluene Pathway
Organism: Serratia liquefaciens ATCC 27592
4 reactions and 3 genes.
The model file names no subsystems; reactions are grouped by the subsystem or pathway that their identifiers have in BiGG, VMH, KEGG or MetaCyc, so a group may be only a fragment of its pathway.

1. Catechol 2 3 dioxygenase (CAT23DOX), EC 1.13.11.2
   O2 + Catechol → 2-Hydroxymuconate semialdehyde  (cytosol)
   Genes: WP_046374570.1

2. 2 Hydroxymuconate semialdehyde (HMSD), EC 1.2.1.85
   H2O + NAD+ + 2-Hydroxymuconate semialdehyde → 3 H+ + NADH + 2-Hydroxymuconate  (cytosol)
   Genes: WP_041415241.1

3. 4 oxalocrotonate tautomerase (4OT), EC 5.3.2.6
   2-Hydroxymuconate ⇌ 4-oxalocrotonate  (cytosol)

4. 4 oxalocrotonate decarboxylase (4OD)
   H+ + 4-oxalocrotonate → CO2 + 2-Oxopent-4-enoate  (cytosol)
   Genes: trhA

Genes: trhA, WP_046374570.1, WP_041415241.1